Path2Models BMID000000141916: Cyanoamino acid metabolism
Organism: Neisseria meningitidis serogroup A / serotype 4A (strain Z2491)
7 reactions and 7 genes.
The model assigns no subsystems; reactions are grouped by the KEGG pathway of their KEGG reaction, so a group may be only a fragment of its pathway. Arrows are two-way because the pipeline did not curate directions.

reaction | equation | compartment | EC | gene rule | PMID
5,10-Methylenetetrahydrofolate:glycine hydroxymethyltransferase | (6R)-5,10-methylenetetrahydrofolate + H2O + glycine <=> L-serine + (6S)-5,6,7,8-tetrahydrofolate | intracellular | 2.1.2.1 | NMA1254 or NMA0758 or MetaCyc_GI3Q_1153_MONOMER | -
alpha-Aminopropiononitrile aminohydrolase | H(+) + 2 H2O + alpha-aminopropionitrile <=> NH4(+) + alanine | intracellular | 3.5.5.1 | NMA2044 | -
L-Asparagine amidohydrolase | NH4(+) + L-aspartate(1-) <=> L-asparagine zwitterion + H2O | intracellular | 3.5.1.1, 3.5.1.38, 3.5.5.4 | NMA1947 or MetaCyc_GI3Q_1790_MONOMER | -
L-aspartate:ammonia ligase (AMP-forming) | H(+) + diphosphate(3-) + AMP + L-asparagine zwitterion <=> NH4(+) + ATP + L-aspartate(1-) | intracellular | 6.3.1.1, 6.3.5.4 | NMA1947 | -
gamma-Amino-gamma-cyanobutanoate aminohydrolase | 2 H2O + gamma-Amino-gamma-cyanobutanoate <=> NH4(+) + glutamate(1-) | intracellular | 3.5.5.1 | NMA2044 | -
(5-Glutamyl)-peptide:amino-acid 5-glutamyltransferase | H2O + gamma-Glutamyl-beta-cyanoalanine <=> H(+) + 3-cyano-L-alaninate + L-glutamate | intracellular | 2.3.2.2 | NMA1255 | -
gamma-Glutamyl-beta-aminopropiononitrile amidohydrolase | H2O + gamma-glutamyl-beta-aminopropiononitrile <=> β-aminopropionitrile + L-glutamate | intracellular | 2.3.2.2 | NMA1255 | -

Genes: NMA1947, MetaCyc_GI3Q_1790_MONOMER, NMA1254, NMA0758, MetaCyc_GI3Q_1153_MONOMER, NMA2044, NMA1255